One subsystem of AGORA2 Escherichia coli O157 H7 str EC4045, a genome-scale metabolic model of Escherichia coli O157 H7 str EC4045, version 2.01: 29 reactions and 28 genes.

1. acyl-CoA dehydrogenase (Isobutiryl-CoA), EC 1.3.8.1
   2 isobutyryl-CoA(4-) + O2 → 2 2-Methylprop-2-enoyl-CoA + 2 H2O  (cytosol)
   Genes: ECH7EC4045_RS11890

2. dihydroxy-acid dehydratase (2,3-dihydroxy-3-methylbutanoate), EC 4.2.1.9
   (R)-2,3-Dihydroxy-3-methylbutanoate → 3-methyl-2-oxobutanoate + H2O  (cytosol)
   Genes: 444448.5.2003.peg

3. 3-methyl-2-oxobutanoate synthase, EC 2.3.3.13, 4.1.3.12
   3-Carboxy-3-hydroxy-4-methylpentanoate + CoA + H+ ⇌ 3-methyl-2-oxobutanoate + Acetyl-CoA + H2O  (cytosol)
   Genes: 444448.5.2750.peg

4. Valine Transaminase, EC 2.6.1.42, 2.6.1.6
   2-Oxoglutarate + L-valine ⇌ 3-methyl-2-oxobutanoate + L-glutamate  (cytosol)
   Genes: 444448.5.2002_18.peg

5. Valine-pyruvate aminotransferase, reversible, EC 2.6.1.66
   Pyruvate + L-valine ⇌ 3-methyl-2-oxobutanoate + L-alanine  (cytosol)
   Genes: 444448.5.1758.peg

6. Isoleucine Transaminase, EC 2.6.1.42
   2-Oxoglutarate + L-isoleucine ⇌ 3-methyl-2-oxopentanoate + L-glutamate  (cytosol)
   Genes: 444448.5.2002_18.peg

7. 2-oxoisovalerate dehydrogenase (acylating; 3-methyl-2-oxopentanoate), EC 1.2.1.25
   3-methyl-2-oxopentanoate + CoA + NAD+ → 2-methylbutanoyl-CoA(4-) + CO2 + NADH  (cytosol)

8. (S)-2-methylbutanoyl-CoA:oxygen 2,3-oxidoreductase, EC 1.3.8.1
   2 2-methylbutanoyl-CoA(4-) + O2 → 2 2-methylcrotonoyl-CoA(4-) + 2 H2O  (cytosol)
   Genes: ECH7EC4045_RS11890

9. Leucine Transaminase, EC 2.6.1.42, 2.6.1.6, 2.6.1.67
   2-Oxoglutarate + L-leucine ⇌ 4-methyl-2-oxopentanoate + L-glutamate  (cytosol)
   Genes: 444448.5.2002_18.peg

10. 2-oxoisovalerate dehydrogenase (acylating; 4-methyl-2-oxopentaoate), EC 1.2.1.25
   4-methyl-2-oxopentanoate + CoA + NAD+ ⇌ CO2 + Isovaleryl-CoA + NADH  (cytosol)

11. 3 hydroxyisobutyrate dehydrogenase, EC 1.1.1.31
   3-hydroxy-2-methylpropanoate + NAD+ → 2-methyl-3-oxopropanoate + H+ + NADH  (cytosol)
   Genes: ECH7EC4045_RS23520 or ECH7EC4045_RS15760

12. (2R,3S)-3-methylmalate:NAD+ oxidoreductase
   D-erythro-3-Methylmalate + NAD+ → 2-Oxobutanoate + CO2 + NADH  (cytosol)
   Genes: 444448.5.2749.peg

13. (S)-2-Aceto-2-hydroxybutanoate pyruvate-lyase (carboxylating), EC 2.2.1.6
   2-Oxobutanoate + Hydroxy ethyl Thiamin diphosphate ⇌ (S)-2-Aceto-2-hydroxybutanoate + Thiamine diphosphate  (cytosol)
   Genes: 444448.5.1912_7.peg or 444448.5.1913_6.peg or 444448.5.2000_6.peg or 444448.5.2001_7.peg or 444448.5.2753_6.peg or 444448.5.2754_7.peg

14. (S)-2-Aceto-2-hydroxybutanoate isomerase, EC 1.1.1.86, 5.4.99.3
   (S)-2-Aceto-2-hydroxybutanoate ⇌ (R)-3-Hydroxy-3-methyl-2-oxopentanoate  (cytosol)
   Genes: ECH7EC4045_RS16125

15. (R)-2,3-Dihydroxy-3-methylpentanoate:NADP+ oxidoreductase, EC 1.1.1.86
   (R)-2,3-Dihydroxy-3-methylpentanoate + NADP+ ⇌ (R)-3-Hydroxy-3-methyl-2-oxopentanoate + H+ + NADPH  (cytosol)
   Genes: ECH7EC4045_RS16125

16. ketol-acid reductoisomerase (2-Acetolactate), EC 1.1.1.86
   (S)-2-Aceto-2-hydroxybutanoate + H+ + NADPH ⇌ (R)-2,3-Dihydroxy-3-methylpentanoate + NADP+  (cytosol)
   Genes: 444448.5.2006.peg

17. Dihydroxy-acid dehydratase (2,3-dihydroxy-3-methylpentanoate), EC 4.2.1.9
   (R)-2,3-Dihydroxy-3-methylpentanoate → 3-methyl-2-oxopentanoate + H2O  (cytosol)
   Genes: 444448.5.2003.peg

18. pyruvatethiamin diphosphate acetaldehydetransferase, EC 2.2.1.6
   H+ + Pyruvate + Thiamine diphosphate → CO2 + Hydroxy ethyl Thiamin diphosphate  (cytosol)
   Genes: ((ECH7EC4045_RS12695 or ECH7EC4045_RS16590 or ECH7EC4045_RS16150) and (ECH7EC4045_RS12700 or ECH7EC4045_RS16585 or ECH7EC4045_RS16155)) or ECH7EC4045_RS12530

19. 2-Acetolactate pyruvate-lyase (carboxylating), EC 2.2.1.6
   (S)-2-Acetolactate + Thiamine diphosphate ⇌ Hydroxy ethyl Thiamin diphosphate + Pyruvate  (cytosol)
   Genes: 444448.5.1912_7.peg or 444448.5.1913_6.peg or 444448.5.2000_6.peg or 444448.5.2001_7.peg or 444448.5.2753_6.peg or 444448.5.2754_7.peg

20. Lipoamide synthase, EC 1.2.4.1
   S-Acetyldihydrolipoamide + Thiamine diphosphate → Hydroxy ethyl Thiamin diphosphate + lipoamide  (cytosol)
   Genes: ECH7EC4045_RS12530

21. 3-isopropylmalate dehydrogenase (EC 1.1.1.85)
   3-Carboxy-2-hydroxy-4-methylpentanoate + NAD+ ⇌ 3-Carboxy-4-methyl-2-oxopentanoate + H+ + NADH  (cytosol)
   Genes: 444448.5.2749.peg

22. 2-Oxo-4-methyl-3-carboxypentanoate decarboxylation, EC 1.1.1.85
   3-Carboxy-4-methyl-2-oxopentanoate + H+ → 4-methyl-2-oxopentanoate + CO2  (cytosol)

23. 3-isopropylmalate dehydratase, EC 4.2.1.33
   3-Carboxy-2-hydroxy-4-methylpentanoate ⇌ 2-Isopropylmaleate + H2O  (cytosol)
   Genes: 444448.5.2747_16.peg or 444448.5.2748_15.peg

24. 2-isopropylmalate hydratase, EC 4.2.1.33
   2-Isopropylmaleate + H2O ⇌ 3-Carboxy-3-hydroxy-4-methylpentanoate  (cytosol)
   Genes: 444448.5.2747_16.peg or 444448.5.2748_15.peg

25. ketol-acid reductoisomerase (2,3-dihydroxy-3-methylbutanoate), EC 1.1.1.86
   (R)-2,3-Dihydroxy-3-methylbutanoate + NADP+ ⇌ (S)-2-Acetolactate + H+ + NADPH  (cytosol)
   Genes: 444448.5.2006.peg

26. (S)-2-Acetolactate isomerase, EC 5.4.99.3, 1.1.1.86
   (S)-2-Acetolactate ⇌ 2-Oxo-3-hydroxyisovalerate  (cytosol)
   Genes: 444448.5.2006.peg

27. ketol-acid reductoisomerase (2,3-dihydroxy-3-methylbutanoate), EC 1.1.1.86
   (R)-2,3-Dihydroxy-3-methylbutanoate + NADP+ ⇌ 2-Oxo-3-hydroxyisovalerate + H+ + NADPH  (cytosol)
   Genes: 444448.5.2006.peg

28. 2-Methylacetyl-CoA thiolase, EC 2.3.1.16
   2-methylacetoacetyl-CoA(4-) + CoA → Acetyl-CoA + Propanoyl-CoA  (cytosol)
   Genes: ECH7EC4045_RS23515 or ECH7EC4045_RS15765

29. Methylmalonyl Coenzyme A Decarboxylase, EC 4.1.1.9
   H+ + (S)-methylmalonyl-CoA(5-) → CO2 + Propanoyl-CoA  (cytosol)
   Genes: ECH7EC4045_RS20440

Subsystem: Valine, leucine, and isoleucine metabolism